817.86 (emmamglass/PATHGENN): genome-scale metabolic model of Bacteroides fragilis
File 817.86.sbml in the GitHub repository emmamglass/PATHGENN.

The model has 1160 reactions, 1242 metabolites and 1091 genes. Metabolites by compartment: cytosol 1204, extracellular 38.
The model file names no subsystems; reactions are grouped by the subsystem or pathway that their identifiers have in BiGG, VMH, KEGG or MetaCyc, so a group may be only a fragment of its pathway.

Subsystems (reactions, genes):
- Reactions with no subsystem: 100, 197
- Purine metabolism: 73, 95
- Pyrimidine metabolism: 67, 59
- Fatty acid biosynthesis: 42, 23
- Exchange and demand reactions: 42, 0
- Transport: 34, 0
- Porphyrin and chlorophyll metabolism: 33, 44
- Arginine and proline metabolism: 29, 26
- Amino sugar and nucleotide sugar metabolism: 28, 60
- Glycolysis / Gluconeogenesis: 28, 45
- Glycine, serine and threonine metabolism: 26, 30
- Cysteine and methionine metabolism: 24, 40
- Galactose metabolism: 21, 50
- Alanine, aspartate and glutamate metabolism: 21, 35
- Ubiquinone and other terpenoid-quinone biosynthesis: 20, 20
- Metabolism of xenobiotics by cytochrome P450: 20, 2
- Glycerophospholipid metabolism: 19, 22
- Phenylalanine, tyrosine and tryptophan biosynthesis: 18, 22
- Fructose and mannose metabolism: 18, 30
- One carbon pool by folate: 17, 14
- Valine, leucine and isoleucine biosynthesis: 17, 11
- Pentose phosphate pathway: 17, 20
- Folate biosynthesis: 17, 20
- Histidine metabolism: 16, 19
- Starch and sucrose metabolism: 15, 43
- Pyruvate metabolism: 14, 20
- Nicotinate and nicotinamide metabolism: 14, 18
- Vitamin B6 metabolism: 14, 11
- Lipopolysaccharide biosynthesis: 14, 17
- Lysine biosynthesis: 13, 17
- Pantothenate and CoA biosynthesis: 13, 13
- Valine, leucine and isoleucine degradation: 12, 14
- Riboflavin metabolism: 12, 12
- Pentose and glucuronate interconversions: 12, 14
- Terpenoid backbone biosynthesis: 12, 11
- Citrate cycle (TCA cycle): 11, 18
- Drug metabolism - other enzymes: 9, 11
- Glyoxylate and dicarboxylate metabolism: 9, 18
- Propanoate metabolism: 9, 10
- Butanoate metabolism: 8, 5
- Thiamine metabolism: 8, 17
- Tryptophan metabolism: 8, 6
- Nitrogen metabolism: 7, 14
- Phenylalanine metabolism: 7, 13
- Streptomycin biosynthesis: 7, 18
- Methane metabolism: 7, 11
- Chlorocyclohexane and chlorobenzene degradation: 7, 5
- Peptidoglycan biosynthesis: 6, 11
- Toluene degradation: 6, 5
- Phosphonate and phosphinate metabolism: 6, 9
- Biotin metabolism: 6, 8
- Fatty Acid Degradation: 6, 5
- Inositol phosphate metabolism: 6, 6
- Glucosinolate biosynthesis: 6, 1
- Selenocompound metabolism: 5, 26
- Sphingolipid metabolism: 5, 47
- Glycerolipid metabolism: 5, 16
- Glutathione metabolism: 5, 13
- Tyrosine metabolism: 4, 3
- Chloroalkane and chloroalkene degradation: 4, 3
- D-Glutamine and D-glutamate metabolism: 4, 4
- Taurine and hypotaurine metabolism: 4, 3
- Ascorbate and aldarate metabolism: 4, 5
- beta-Alanine metabolism: 4, 6
- Drug metabolism - cytochrome P450: 4, 2
- Primary bile acid biosynthesis: 4, 1
- Fluorobenzoate degradation: 3, 4
- Lipoic acid metabolism: 3, 4
- fatty acid beta-oxidation II (peroxisome): 3, 3
- Steroid hormone biosynthesis: 3, 3
- Benzoate degradation: 3, 6
- Sulfur metabolism: 3, 5
- D-Alanine metabolism: 3, 4
- Retinol metabolism: 3, 2
- Nitrotoluene degradation: 3, 1
- Monoterpenoid biosynthesis: 3, 1
- Ether lipid metabolism: 2, 3
- Cyanoamino acid metabolism: 2, 12
- Phenylpropanoid biosynthesis: 2, 13
- Butirosin and neomycin biosynthesis: 2, 6
- Aminobenzoate degradation: 2, 3
- Arachidonic acid metabolism: 2, 5
- Limonene and pinene degradation: 2, 2
- Carbon fixation in photosynthetic organisms: 2, 4
- Naphthalene degradation: 2, 1
- superpathway of (Kdo)2-lipid A biosynthesis: 1, 2
- lactose degradation II: 1, 24
- Glycosphingolipid biosynthesis - ganglio series: 1, 15
- N-Glycan biosynthesis: 1, 6
- C5-Branched dibasic acid metabolism: 1, 3
- Biosynthesis of unsaturated fatty acids: 1, 7
- molybdenum cofactor biosynthesis: 1, 2
- Polycyclic aromatic hydrocarbon degradation: 1, 1
- superpathway of seleno-compound metabolism: 1, 4
- cyanate degradation: 1, 2
- beta-alanine biosynthesis II: 1, 2
- Styrene degradation: 1, 2
- enterobacterial common antigen biosynthesis: 1, 5
- Lysine degradation: 1, 1
- Xylene degradation: 1, 1
- pyruvate fermentation to acetate and lactate I: 1, 2
- superpathway of cytosolic glycolysis (plants), pyruvate dehydrogenase and TCA cycle: 1, 3
- Biosynthesis of type II polyketide backbone: 1, 1
- S-methyl-5'-thioadenosine degradation III: 1, 1
- Polyketide sugar unit biosynthesis: 1, 1
- Biosynthesis of type II polyketide products: 1, 1
- Biosynthesis of ansamycins: 1, 1
- Caprolactam degradation: 1, 1
- Kdo transfer to lipid IVA III (Chlamydia): 1, 1
- thiazole component of thiamine diphosphate biosynthesis IV: 1, 0
- iron reduction and absorption: 1, 0
- thiazole biosynthesis III (eukaryotes): 1, 0
- superpathway of fatty acid biosynthesis initiation (E. coli): 1, 0
- C4 photosynthetic carbon assimilation cycle, NAD-ME type: 1, 0

Biomass reaction Biomass Reaction: 0.4 Protein biosynthesis + 0.15 RNA transcription + 0.05 DNA replication + 0.05 Lipid + 0.2 Cofactor Pool + 20 H2O + 20 ATP => Biomass + 20 ADP + 20 Phosphate